GCF_000203855.3_ASM20385v3_genomic (zimmmermann-kogadeeva-group/GEMsembler): NADH to cytochrome bd oxidase electron transfer II
Organism: an organism or community that the file does not name
4 reactions and 4 genes.

1. NADH:ubiquinone oxidoreductase, EC 1.6.5.9
   H+ + NADH + Q -> NAD + QH2  (cytosol)
   Genes: NC_004567.2_288949_290124 or NC_004567.2_2750380_2751255

2. cytochrome oxidase bd (ubiquinol-8: 2 protons) (periplasm), EC 7.1.1.7, 1.10.3.14
   2 H+ [cytosol] + 0.5 O2 [cytosol] + Ubiquinol-8 [cytosol] -> H2O [cytosol] + 2 H+ [extracellular space] + Ubiquinone-8 [cytosol]
   Genes: NC_004567.2_1023902_1025257 and NC_004567.2_1025322_1026308

3. ubiquinol oxidase, EC 7.1.1.7, 1.10.3.14
   4 H+ [cytosol] + O2 [cytosol] + 2 Ubiquinol-8 [cytosol] -> 2 H2O [cytosol] + 4 H+ [extracellular space] + 2 Ubiquinone-8 [cytosol]
   Genes: NC_004567.2_1023902_1025257 and NC_004567.2_1025322_1026308

4. DPNH-coenzyme Q reductase, EC 1.6.5.9
   H+ + NADH + Ubiquinone-8 -> NAD + Ubiquinol-8  (cytosol)
   Genes: NC_004567.2_288949_290124